LPlantarum (Anna-cell/mimeco): L-leucine degradation III
Organism: an organism or community that the file does not name
20 reactions and 14 genes.

reaction | equation | compartment | EC | gene rule | PMID
rxn00543_c0: Ethanol:NAD+ oxidoreductase | NAD + Ethanol ⇌ H+ + NADH + Acetaldehyde | cytosol | 1.1.1.1 | WP_022638376.1 | -
rxn00763_c0: Glycerol:NAD+ oxidoreductase | NAD + Glycerol ⇌ H+ + NADH + D-Glyceraldehyde | cytosol | 1.1.1.1 | WP_003642161.1 or WP_003642162.1 or WP_003642522.1 or WP_003643430.1 or WP_003643521.1 or WP_013355859.1 or WP_013355876.1 or WP_022638376.1 or WP_022638522.1 | -
rxn00806_c0: L-Leucine:2-oxoglutarate aminotransferase | 2-Oxoglutarate + L-Leucine ⇌ L-Glutamate + 4MOP | cytosol | 2.6.1.42 | WP_003641425.1 | -
rxn00903_c0: L-Valine:2-oxoglutarate aminotransferase | 2-Oxoglutarate + L-Valine ⇌ L-Glutamate + 3-Methyl-2-oxobutanoate | cytosol | 2.6.1.42 | WP_003641425.1 | -
rxn01575_c0: L-Isoleucine:2-oxoglutarate aminotransferase | 2-Oxoglutarate + L-Isoleucine ⇌ L-Glutamate + 3MOP | cytosol | 2.6.1.42 | WP_003641425.1 | -
rxn01530_c0: Retinol:NAD+ oxidoreductase | NAD + Retinol ⇌ H+ + NADH + Retinal | cytosol | 1.1.1.1 | WP_003644332.1 or WP_013355178.1 or WP_022638376.1 | -
rxn01710_c0: Propane-1,3-diol:NAD+ 1-oxidoreductase | H+ + NADH + Propanal ⇌ NAD + Optal | cytosol | 1.1.1.1 | WP_003644879.1 or WP_022638376.1 | -
rxn01902_c0: Phenylethylalcohol:NAD+ oxidoreductase | NAD + 2-phenylethanol ⇌ H+ + NADH + alpha-Tolualdehyde | cytosol | 1.1.1.1 | WP_003642307.1 or WP_022638376.1 | -
rxn02996_c0: 4-Hydroxyphenylethanol:NAD+ oxidoreductase | NAD + Tyrosol ⇌ H+ + NADH + 4-Hydroxyphenylacetaldehyde | cytosol | 1.1.1.1 | WP_003642307.1 or WP_022638376.1 | -
rxn03282_c0: rxn03282 | NAD + 5beta-Cholestane-3alpha,7alpha,26-triol ⇌ H+ + NADH + 3alpha,7alpha-Dihydroxy-5beta-cholestan-26-al | cytosol | 1.1.1.1 | WP_022638376.1 | -
rxn03333_c0: 3,4-Dihydroxyphenylethyleneglycol:NAD+ oxidoreductase | NAD + 3,4-Dihydroxyphenylethyleneglycol ⇌ H+ + NADH + 3,4-Dihydroxymandelaldehyde | cytosol | 1.1.1.1 | WP_022638376.1 | -
rxn03955_c0: 3-Methylbutanol:NAD(P) oxidoreductase | NAD + Isoamyl alcohol ⇌ H+ + NADH + 3-Methylbutanal | cytosol | 1.1.1.1 | WP_022638376.1 | -
rxn04726_c0: 1-hydroxymethylnaphthalene:NAD+ oxidoreductase | NAD + 1-Naphthalenemethanol ⇌ H+ + NADH + 1-Naphthaldehyde | cytosol | 1.1.1.1 | WP_022638376.1 | -
rxn04736_c0: (2-naphthyl)methanol:NAD+ oxidoreductase | NAD + (2-Naphthyl)methanol ⇌ H+ + NADH + 2-Naphthaldehyde | cytosol | 1.1.1.1 | WP_022638376.1 | -
rxn04908_c0: Trichloroethanol:NAD+ oxidoreductase | H+ + NADH + Chloral hydrate → H2O + NAD + Trichloroethanol | cytosol | 1.1.1.1 | WP_022638376.1 | -
rxn11809_c0: alcophosphamide:NAD+ oxidoreductase | H+ + NADH + Aldophosphamide ⇌ NAD + Alcophosphamide | cytosol | 1.1.1.1 | WP_022638376.1 | -
rxn11834_c0: 2-phenyl-1,3-propanediol monocarbamate:NAD+ oxidoreductase | NAD + 2-Phenyl-1,3-propanediol monocarbamate ⇌ H+ + NADH + 3-Carbamoyl-2-phenylpropionaldehyde | cytosol | 1.1.1.1 | WP_022638376.1 | -
rxn11838_c0: 4-hydroxy-5-phenyltetrahydro-1,3-oxazin-2-one:NAD+ oxidoreductase | NAD + 4-Hydroxy-5-phenyltetrahydro-1,3-oxazin-2-one ⇌ H+ + NADH + 5-Phenyl-1,3-oxazinane-2,4-dione | cytosol | 1.1.1.1 | WP_022638376.1 | -
rxn14054_c0: trans-3-Chloro-2-propene-1-ol:NAD+ oxidoreductase | NAD + trans-3-Chloro-2-propene-1-ol ⇌ H+ + NADH + 3-Chloroallyl aldehyde | cytosol | 1.1.1.1 | WP_022638376.1 | -
rxn14089_c0: cis-3-Chloro-2-propene-1-ol:NAD+ oxidoreductase | NAD + cis-3-Chloro-2-propene-1-ol ⇌ H+ + NADH + cis-3-Chloroallyl aldehyde | cytosol | 1.1.1.1 | WP_022638376.1 | -

Genes: WP_022638376.1, WP_003642161.1, WP_003642162.1, WP_003642522.1, WP_003643430.1, WP_003643521.1, WP_013355859.1, WP_013355876.1, WP_022638522.1, WP_003641425.1, WP_003644332.1, WP_013355178.1, WP_003644879.1, WP_003642307.1